Anaplerotic Reactions in an organism or community that the file does not name
Subsystem of bin_31_metaspades (gzampieri/coco_paper), a genome-scale metabolic model of an organism or community that the file does not name. It holds 5 reactions and 4 genes.
The model file names no subsystems; reactions are grouped by the subsystem or pathway that their identifiers have in BiGG, VMH, KEGG or MetaCyc, so a group may be only a fragment of its pathway.

1. Malic enzyme (NAD) (ME1), EC 1.1.1.39
   L-Malate + NAD+ => CO2 + NADH + Pyruvate  (cytosol)
   Genes: bin_31_metaspades__107_6

2. Malic enzyme (NADP) (ME2), EC 1.1.1.40
   L-Malate + NADP+ => CO2 + NADPH + Pyruvate  (cytosol)
   Genes: bin_31_metaspades__107_6

3. Inorganic diphosphatase (PPA), EC 3.6.1.1
   H2O + Diphosphate => H+ + 2 Phosphate  (cytosol)
   Genes: bin_31_metaspades__43_17 or bin_31_metaspades__4_1

4. Inorganic triphosphatase (PPA2), EC 3.6.1.25
   H2O + Inorganic triphosphate => H+ + Phosphate + Diphosphate  (cytosol)
   Genes: bin_31_metaspades__43_17 or bin_31_metaspades__4_1

5. Phosphoenolpyruvate carboxykinase (PPCK), EC 4.1.1.49
   ATP + Oxaloacetate => ADP + CO2 + Phosphoenolpyruvate  (cytosol)
   Genes: bin_31_metaspades__70_8